Linoleic acid metabolism in Neisseria meningitidis serogroup C (strain 8013)
Subsystem of Path2Models BMID000000142762, a genome-scale metabolic model of Neisseria meningitidis serogroup C (strain 8013). It holds 1 reaction and 1 gene.
The model assigns no subsystems; reactions are grouped by the KEGG pathway of their KEGG reaction, so a group may be only a fragment of its pathway. Arrows are two-way because the pipeline did not curate directions.

reaction | equation | compartment | EC | gene rule | PMID
Phosphatidylcholine 2-acylhydrolase | linoleate + 1-acylglycerophosphocholine <-> a 1,2-diacyl-sn-glycero-3-phosphocholine + H2O | intracellular | 3.1.1.4 | NMV_0510 | -